One subsystem of output_orthofinder_from_ec042 (PaulineGHG/aucomana), a genome-scale metabolic model of an organism or community that the file does not name: 3 reactions and 5 genes.

1. ferrochelatase
   protoheme + 2 H+ ⇌ protoporphyrin IX + Fe2+  (cytosol)
   Genes: c0595

2. uroporphyrinogen decarboxylase
   uroporphyrinogen-III + 4 H+ → coproporphyrinogen III + 4 CO2  (cytosol)
   Genes: c4954

3. oxygen-independent coproporphyrinogen III oxidase
   2 S-adenosyl-L-methionine + coproporphyrinogen III → protoporphyrinogen IX + 2 CO2 + 2 L-methionine + 2 5'-deoxyadenosine  (cytosol)
   Genes: (c3541) or (c4314) or (c4816)

Subsystem: heme b biosynthesis II (oxygen-independent)